One subsystem of acMicro-1 (celawson87/reverseEcology), a genome-scale metabolic model of an organism or community that the file does not name: 8 reactions and 8 genes.
The model file names no subsystems; reactions are grouped by the subsystem or pathway that their identifiers have in BiGG, VMH, KEGG or MetaCyc, so a group may be only a fragment of its pathway.

- Putrescine + S-Adenosylmethioninamine -> H+ + 5-Methylthioadenosine + Spermidine in the cytosol. S-Adenosylmethioninamine:putrescine 3-aminopropyltransferase (EC 2.5.1.16), encoded by acMicro-1_CDS_390.
- Acetyl-CoA + L-Serine -> CoA + O-Acetyl-L-serine in the cytosol. serine O-acetyltransferase (EC 2.3.1.30), encoded by acMicro-1_CDS_397.
- H2S + O-Acetyl-L-serine -> Acetate + H+ + L-Cysteine in the cytosol. O3-Acetyl-L-serine acetate-lyase (adding hydrogen sulfide) (EC 2.5.1.47, 2.5.1.65), encoded by acMicro-1_CDS_398.
- H2O + L-Cysteine -> NH3 + Pyruvate + H2S in the cytosol. L-Cysteine L-homocysteine-lyase (deaminating) (EC 4.1.99.1, 4.4.1.1, 4.4.1.28), encoded by acMicro-1_CDS_684.
- Acetyl-CoA + L-Homoserine -> CoA + O-Acetyl-L-homoserine in the cytosol. Acetyl-CoA:L-homoserine O-acetyltransferase (EC 2.3.1.31), encoded by acMicro-1_CDS_828.
- H2O + ATP + L-Methionine -> Phosphate + PPi + S-Adenosyl-L-methionine in the cytosol. ATP:L-methione S-adenosyltransferase (EC 2.5.1.6), encoded by acMicro-1_CDS_59.
- H2O + S-Adenosyl-homocysteine <-> Homocysteine + Adenosine in the cytosol. S-Adenosyl-L-homocysteine hydrolase (EC 3.3.1.1), encoded by acMicro-1_CDS_664.
- H2O + L-Methionine + trdox <-> L-Methionine S-oxide + trdrd in the cytosol. L-methionine:oxidized-thioredoxin S-oxidoreductase (EC 1.8.4.13, 1.8.4.14), encoded by acMicro-1_CDS_803.

Genes: acMicro-1_CDS_398, acMicro-1_CDS_390, acMicro-1_CDS_397, acMicro-1_CDS_684, acMicro-1_CDS_828, acMicro-1_CDS_59, acMicro-1_CDS_664, acMicro-1_CDS_803

Subsystem: Cysteine and methionine metabolism